One subsystem of candida_albicans (mohammadmirhakkak/Candida-albicans-microbiome-interaction), a genome-scale metabolic model of Candida albicans: 18 reactions and 16 genes.
The model file names no subsystems; reactions are grouped by the subsystem or pathway that their identifiers have in BiGG, VMH, KEGG or MetaCyc, so a group may be only a fragment of its pathway.

1. rxn03755
   coenzyme A + Spirodilactone → 4-(2'-carboxyphenyl)-4-oxobutyryl-CoA  (cytosol)

2. rxn03396
   2 NADPH + 2 oxygen + 6-methoxy-2-octaprenylphenol ⇌ 3 H2O + 2 NADP(+) + 6-methoxy-2-all-trans-octaprenyl-1,4-benzoquinone  (cytosol)
   Genes: COQ6 [CAALFM_C103550CA] and CAALFM_C501290CA

3. Hydroxybenzoate octaprenyltransferase
   4-hydroxybenzoate + octaprenyl diphosphate → diphosphate + 4-hydroxy-3-octaprenylbenzoate  (cytosol)
   Genes: CAALFM_CR10600CA

4. gamma-tocopherol lyase (decyclizing)
   2,3-dimethyl-6-phytyl-1,4-benzoquinol ⇌ gamma-tocopherol  (cytosol)

5. S-adenosyl-L-methionine:gamma-tocopherol 5-O-methyltransferase
   S-adenosyl-L-methionine + gamma-tocopherol ⇌ S-adenosyl-L-homocysteine + alpha-tocopherol  (cytosol)

6. S-adenosyl-L-methionine:2-methoxy-6-all-trans-polyprenyl-1,4-benzoquinol 5-C-methyltransferase
   S-adenosyl-L-methionine + 2-Methoxy-6-all-trans-polyprenyl-1,4-benzoquinol ⇌ S-adenosyl-L-homocysteine + 6-Methoxy-3-methyl-2-all-trans-polyprenyl-1,4-benzoquinol  (cytosol)
   Genes: COQ5 [CAALFM_C205470WA]

7. s-adenosylmethione:2-demethylmenaquinol methyltransferase
   6 H2O + 5 S-adenosyl-L-methionine + 2 demethylmenaquinone-8 ⇌ 5 S-adenosyl-L-homocysteine + 5 Menaquinone  (cytosol)
   Genes: ABP140 [CAALFM_C102190WA] or RRP8 [CAALFM_C208480WA] or RMT2 [CAALFM_C500680WA] or CAALFM_C205080CA or RMS1 [CAALFM_C503250WA] or CAALFM_C404500CA or DIM1 [CAALFM_C113730CA] or CAALFM_C205520WA or CAALFM_C500950CA or CAALFM_CR03760WA or SPB1 [CAALFM_C604160CA]

8. S-adenosyl-L-methionine:delta-tocopherol 5-O-methyltransferase
   S-adenosyl-L-methionine + delta-tocopherol ⇌ S-adenosyl-L-homocysteine + beta-tocopherol  (cytosol)

9. rxn04674
   S-adenosyl-L-methionine + 2-Phytyl-1,4-naphthoquinone ⇌ S-adenosyl-L-homocysteine + phylloquinone  (cytosol)

10. S-adenosyl-L-methionine:2-nonaprenyl-3-methyl-5-hydroxy-6-methoxy-1,4-benzoquinone 3-O-methyltransferase
   S-adenosyl-L-homocysteine + ubiquinone-9 → S-adenosyl-L-methionine + 3-demethylubiquinone-9  (cytosol)
   Genes: COQ3 [CAALFM_C601840CA]

11. 3-demethylubiquinone-9 3-o-methyltransferase
   S-adenosyl-L-methionine + 3-demethylubiquinol-8 → S-adenosyl-L-homocysteine + ubiquinone-8  (cytosol)
   Genes: COQ3 [CAALFM_C601840CA]

12. S-adenosyl-L-methione:demethylmenaquinol methyltransferase
   S-adenosyl-L-methionine + Demethylmenaquinol ⇌ S-adenosyl-L-homocysteine + Menaquinol  (cytosol)

13. 2-Octaprenyl-3-methyl-6-methoxy-1,4-benzoquinone ,NADPH2:oxygen oxidoreductase
   2 NADPH + oxygen + 3-methyl-6-methoxy-2-octaprenyl-1,4-benzoquinone → H2O + 2 NADP(+) + 3-demethylubiquinol-8  (cytosol)
   Genes: CAALFM_C501290CA

14. phytyl-diphosphate:homogentisate phytyltransferase (decarboxylating)
   homogentisate + phytyl diphosphate ⇌ CO2 + diphosphate + 2-methyl-6-phytyl-1,4-benzoquinol  (cytosol)

15. delta-tocopherol lyase (decyclizing)
   2-methyl-6-phytyl-1,4-benzoquinol ⇌ delta-tocopherol  (cytosol)

16. Chorismate hydroxymutase
   chorismate ⇌ isochorismate  (cytosol)

17. 2-succinyl-5-enolpyruvyl-6-hydroxy-3-cyclohexene-1-carboxylate
   2-oxoglutarate + isochorismate ⇌ CO2 + 2-succinyl-5-enolpyruvyl-6-hydroxy-3-cyclohexene-1-carboxylate  (cytosol)

18. all-trans-nonaprenyl-diphosphate:homogentisate nonaprenyltransferase (decarboxylating)
   homogentisate + all-trans-nonaprenyl diphosphate ⇌ CO2 + diphosphate + 2-Methyl-6-nonaprenyl-benzene-1,4-diol  (cytosol)

Genes: COQ5, COQ6, CAALFM_C501290CA, CAALFM_CR10600CA, ABP140, RRP8, RMT2, CAALFM_C205080CA, RMS1, CAALFM_C404500CA, DIM1, CAALFM_C205520WA, CAALFM_C500950CA, CAALFM_CR03760WA, SPB1, COQ3

Subsystem: Ubiquinone and other terpenoid-quinone biosynthesis